One subsystem of 1261636.0 (lanl/friendlyNets), a genome-scale metabolic model of Anaerostipes sp. 494a: 8 reactions and 11 genes.
The model file names no subsystems; reactions are grouped by the subsystem or pathway that their identifiers have in BiGG, VMH, KEGG or MetaCyc, so a group may be only a fragment of its pathway.

1. ATP:alpha-D-glucose-1-phosphate adenylyltransferase, EC 2.7.7.27
   ATP + Glucose-1-phosphate => ADPglucose + PPi  (cytosol)
   Genes: WP_075759032.1 and WP_075759031.1

2. Maltose:phosphate 1-beta-D-glucosyltransferase, EC 2.4.1.8
   Phosphate + Maltose <=> beta-D-Glucose 1-phosphate + D-Glucose  (cytosol)
   Genes: WP_075759029.1

3. Amylomaltase (maltotetraose), EC 2.4.1.25, 2.4.1.8, 3.2.1.20
   Maltose + Maltotetraose <=> D-Glucose + Maltopentaose  (cytosol)
   Genes: WP_075760072.1

4. Amylomaltase (maltopentaose), EC 2.4.1.25, 2.4.1.8, 3.2.1.20
   Maltose + Maltopentaose <=> Maltohexaose + D-Glucose  (cytosol)
   Genes: WP_075760072.1

5. Amylomaltase (maltotriose), EC 2.4.1.25, 2.4.1.8, 3.2.1.20
   Amylotriose + Maltose <=> D-Glucose + Maltotetraose  (cytosol)
   Genes: WP_075760072.1

6. beta-D-Glucose 1-phosphate 1,6-phosphomutase, EC 5.4.2.6
   beta-D-Glucose 1-phosphate <=> beta-D-Glucose 6-phosphate  (cytosol)
   Genes: WP_075760061.1 or WP_075759183.1

7. Sucrose 6-phosphate fructohydrolase, EC 3.2.1.26
   H2O + 6-Phosphosucrose <=> D-glucose-6-phosphate + D-Fructose  (cytosol)
   Genes: WP_242946353.1 or WP_075759230.1

8. Maltose-6'-phosphate 6-phosphoglucohydrolase, EC 3.2.1.122
   H2O + maltose-6-phosphate => D-Glucose + D-glucose-6-phosphate  (cytosol)
   Genes: WP_075758589.1 or WP_075759954.1 or WP_075759957.1

Genes: WP_075760072.1, WP_075759032.1, WP_075759031.1, WP_075759029.1, WP_075760061.1, WP_075759183.1, WP_242946353.1, WP_075759230.1, WP_075758589.1, WP_075759954.1, WP_075759957.1

Subsystem: Starch and sucrose metabolism